One subsystem of Bifidobacterium_bifidum (ChildrenGutMicrobialGEMs), a genome-scale metabolic model of Bifidobacterium bifidum: 8 reactions.

1. 5-methyltetrahydrofolate:NADP+ oxidoreductase, EC 1.5.1.20
   NADP + 5-Methyltetrahydrofolate <-> H+ + NADPH + 5-10-Methylenetetrahydrofolate  (cyrosol)

2. 5-methyltetrahydrofolate:NAD+ oxidoreductase, EC 1.5.1.20
   NAD + 5-Methyltetrahydrofolate <-> H+ + NADH + 5-10-Methylenetetrahydrofolate  (cyrosol)

3. 5,10-methylenetetrahydrofolate:NADP+ oxidoreductase, EC 1.5.1.5
   NADP + 5-10-Methylenetetrahydrofolate <-> NADPH + 5-10-Methenyltetrahydrofolate  (cyrosol)

4. 5,10-Methenyltetrahydrofolate 5-hydrolase(decyclizing), EC 3.5.4.9
   H2O + 5-10-Methenyltetrahydrofolate <-> H+ + 10-Formyltetrahydrofolate  (cyrosol)

5. Formate:tetrahydrofolate ligase (ADP-forming), EC 3.5.4.9
   ATP + Formate + Tetrahydrofolate <-> ADP + Phosphate + 10-Formyltetrahydrofolate  (cyrosol)

6. 5-Formyltetrahydrofolate cyclo-ligase (ADP-forming), EC 6.3.3.2
   ATP + 5-Formyltetrahydrofolate -> ADP + Phosphate + 5-10-Methenyltetrahydrofolate  (cyrosol)

7. 5,6,7,8-Tetrahydrofolate:NADP+ oxidoreductase, EC 1.5.1.3
   NADP + Tetrahydrofolate <-> H+ + NADPH + Dihydrofolate  (cyrosol)

8. Dihydrofolate:NADP+ oxidoreductase, EC 1.5.1.3
   NADP + Dihydrofolate <-> H+ + NADPH + Folate  (cyrosol)

Subsystem: One carbon pool by folate